One subsystem of 1981510.4 (emmamglass/ProbioticsAndWomensHealth), a genome-scale metabolic model of Monoglobus pectinilyticus: 4 reactions and 3 genes.
The model file names no subsystems; reactions are grouped by the subsystem or pathway that their identifiers have in BiGG, VMH, KEGG or MetaCyc, so a group may be only a fragment of its pathway.
Gene identifiers with a prefix, such as rch:RUM_00890, appear to be sequence matches in KEGG and can belong to other species.

1. butanal dehydrogenase, EC 1.2.1.10, 1.2.1.57, 1.2.1.87
   Butanal + NAD + CoA ⇌ Butyryl-CoA + NADH + H+  (cytosol)
   Genes: rch:RUM_00890

2. RXN-8889, EC 2.8.3.-
   4-Hydroxybutanoate + Acetyl-CoA ⇌ 4-Hydroxybutyryl-CoA + Acetate  (cytosol)
   Genes: med:MELS_0437

3. rxn02527, EC 1.1.1.-
   NADH + H+ + Butanal ⇌ n-Butanol + NAD  (cytosol)
   Genes: carg:RSJ17_06480

4. ENZRXN-201-RXN, EC 1.1.1.-
   NADPH + H+ + Butanal ⇌ NADP + n-Butanol  (cytosol)
   Genes: carg:RSJ17_06480

Genes: rch:RUM_00890, med:MELS_0437, carg:RSJ17_06480

Subsystem: Butanoate metabolism